Cardiolipin Biosynthesis CL(i-13:0/i-16:0/i-22:0/i-21:0) (SMP0058487, PW059412)

Organism: Homo sapiens
Category: Disease

Steps
1. NADH + Dihydroxyacetone phosphate + Hydrogen Ion => NAD + Glycerol 3-phosphate; catalysed by Glycerol-3-phosphate dehydrogenase [NAD(+)], cytoplasmic (GPD1)
2. Isotridecanoyl-CoA + Glycerol 3-phosphate => Coenzyme A + LPA(i-13:0/0:0); catalysed by Glycerol-3-phosphate acyltransferase 1, mitochondrial (GPAM)
3. LPA(i-13:0/0:0) + Isohexadecanoyl-CoA => Coenzyme A + PA(i-13:0/i-16:0); catalysed by 1-acyl-sn-glycerol-3-phosphate acyltransferase epsilon (AGPAT5)
4. PA(i-13:0/i-16:0) + Cytidine triphosphate => CDP-DG(i-13:0/i-16:0) + Pyrophosphate; catalysed by Phosphatidate cytidylyltransferase 2 (CDS2); EC 2.7.7.41
5. CDP-DG(i-13:0/i-16:0) + Glycerol 3-phosphate => Cytidine monophosphate + PGP(i-13:0/i-16:0); catalysed by CDP-diacylglycerol--glycerol-3-phosphate 3-phosphatidyltransferase, mitochondrial (PGS1); EC 2.7.8.5
6. Water + PGP(i-13:0/i-16:0) => PG(i-13:0/i-16:0) + Phosphate; catalysed by Phosphatidylglycerophosphatase and protein-tyrosine phosphatase 1 (PTPMT1)
7. PG(i-13:0/i-16:0) + CDP-DG(i-22:0/i-21:0) => Cytidine monophosphate + CL(i-13:0/i-16:0/i-22:0/i-21:0); catalysed by Cardiolipin synthase (CRLS1)

Linked pathways
Glycolysis via Dihydroxyacetone phosphate

Proteins
Phosphatidate cytidylyltransferase 2 (CDS2, O95674); Cardiolipin synthase (CRLS1, Q9UJA2); CDP-diacylglycerol--glycerol-3-phosphate 3-phosphatidyltransferase, mitochondrial (PGS1, Q32NB8); Glycerol-3-phosphate acyltransferase 1, mitochondrial (GPAM, Q9HCL2); Glycerol-3-phosphate dehydrogenase [NAD(+)], cytoplasmic (GPD1, P21695); Phosphatidylglycerophosphatase and protein-tyrosine phosphatase 1 (PTPMT1, Q8WUK0); 1-acyl-sn-glycerol-3-phosphate acyltransferase epsilon (AGPAT5, Q9NUQ2)

Metabolites
CDP-DG(i-13:0/i-16:0); CDP-DG(i-22:0/i-21:0); CL(i-13:0/i-16:0/i-22:0/i-21:0); Coenzyme A; Cytidine monophosphate; Cytidine triphosphate; Dihydroxyacetone phosphate; Glycerol 3-phosphate; Hydrogen Ion; Isohexadecanoyl-CoA; Isotridecanoyl-CoA; LPA(i-13:0/0:0); NAD; NADH; PA(i-13:0/i-16:0); PG(i-13:0/i-16:0); PGP(i-13:0/i-16:0); Phosphate; Pyrophosphate; Water

Description
Cardiolipin (CL) is an important component of the inner mitochondrial membrane where it constitutes about 20% of the total lipid composition. It is essential for the optimal function of numerous enzymes that are involved in mitochondrial energy metabolism. (Wikipedia) Cardiolipin biosynthesis occurs mainly in the mitochondria, but there also exists an alternative synthesis route for CDP-diacylglycerol that takes place in the endoplasmic reticulum. This second route may supplement this pathway. All membrane-localized enzymes are coloured dark green in the image. First, dihydroxyacetone phosphate (or glycerone phosphate) from glycolysis is used by the cytosolic enzyme glycerol-3-phosphate dehydrogenase [NAD(+)] to synthesize sn-glycerol 3-phosphate. Second, the mitochondrial outer membrane enzyme glycerol-3-phosphate acyltransferase esterifies an acyl-group to the sn-1 position of sn-glycerol 3-phosphate to form 1-acyl-sn-glycerol 3-phosphate (lysophosphatidic acid or LPA). Third, the enzyme 1-acyl-sn-glycerol-3-phosphate acyltransferase converts LPA into phosphatidic acid (PA or 1,2-diacyl-sn-glycerol 3-phosphate) by esterifying an acyl-group to the sn-2 position of the glycerol backbone. PA is then transferred to the inner mitochondrial membrane to continue cardiolipin synthesis. Fourth, magnesium-dependent phosphatidate cytidylyltransferase catalyzes the conversion of PA into CDP-diacylglycerol. Fifth, CDP-diacylglycerol--glycerol-3-phosphate 3-phosphatidyltransferase synthesizes phosphatidylglycerophosphate (PGP). Sixth, phosphatidylglycerophosphatase and protein-tyrosine phosphatase dephosphorylates PGP to form phosphatidylglycerol (PG). Last, cardiolipin synthase catalyzes the synthesis of cardiolipin by transferring a phosphatidyl group from a second CDP-diacylglycerol to PG. It requires a divalent metal cation cofactor. Newly synthesized cardiolipins undergo remodeling, a process carried out by the enzyme tafazzin. A mutated tafazzin gene disrupts this post-synthetic remodeling and causes Barth syndrome (BTHS), an X-linked human disease (PMID: 16973164). BTHS patients seem to lack acyl specificity and consequently, many potential cardiolipin species can exist (PMID: 16226238).

References
PMID 16678169, PMID 21173190, PMID 22409430, PMID 18238778, PMID 16460752, PMID 24549054, PMID 7772607, PMID 14702039, PMID 17974005